Organism: Drosophila melanogaster
Category: Metabolic

Summary
A triglyceride (TG, triacylglycerol, TAG, or triacylglyceride) is an ester derived from glycerol and three fatty acids. Triglycerides are the main constituents of body fat in humans and other animals, as well as vegetable fat (Wikipedia). De novo biosynthesis of triglycerides is also known as the phosphatidic acid pathway. All membrane-localized enzymes are coloured dark green in the image. First, dihydroxyacetone phosphate (or glycerone phosphate) from glycolysis is used by the cytoplasmic enzyme glycerol-3-phosphate dehydrogenase [NAD(+)] to synthesize sn-glycerol 3-phosphate. Second, the mitochondrial outer membrane enzyme glycerol-3-phosphate acyltransferase esterifies an acyl-group to the sn-1 position of sn-glycerol 3-phosphate to form 1-acyl-sn-glycerol 3-phosphate (lysophosphatidic acid or LPA). The next three steps are localized to the endoplasmic reticulum membrane. The enzyme 1-acyl-sn-glycerol-3-phosphate acyltransferase converts LPA into phosphatidic acid (1,2-diacyl-sn-glycerol 3-phosphate) by esterifying an acyl-group to the sn-2 position of the glycerol backbone. Next, phosphatidate phosphatase catalyzes the conversion of phosphatidic acid into diacylglycerol. Last, the enzyme diacylglycerol O-acyltransferase synthesizes triacylglycerol from diacylglycerol and a fatty acyl-CoA.

Proteins
Putative phosphatidate phosphatase (wun, Q9V576); BcDNA.GH07066 (mino, Q9Y137); O-acyltransferase (CG8112, Q8MYW9); 1-acyl-sn-glycerol-3-phosphate acyltransferase (Agpat1, Q9VYJ4); Glycerol-3-phosphate dehydrogenase [NAD(+)], cytoplasmic (Gpdh, Q9VML0)

Metabolites
Coenzyme A; DG(16:0/18:1(9Z)/0:0); Dihydroxyacetone phosphate; Eicosanoyl-CoA; Glycerol 3-phosphate; Hydrogen Ion; LPA(16:0/0:0); NAD; NADH; Oleoyl-CoA; PA(16:0/18:1(9Z)); Palmityl-CoA; Phosphate; TG(16:0/18:1(9Z)/20:0)[iso6]; Water

Reactions and transport
1. NADH + Dihydroxyacetone phosphate + Hydrogen Ion => NAD + Glycerol 3-phosphate; catalyst: Glycerol-3-phosphate dehydrogenase [NAD(+)], cytoplasmic (Gpdh)
2. Palmityl-CoA + Glycerol 3-phosphate => Coenzyme A + LPA(16:0/0:0); catalyst: BcDNA.GH07066 (mino)
3. Transport: LPA(16:0/0:0) [Mitochondrial Outer Membrane] => LPA(16:0/0:0) [Endoplasmic Reticulum Membrane]
4. Oleoyl-CoA + LPA(16:0/0:0) => Coenzyme A + PA(16:0/18:1(9Z)); catalyst: 1-acyl-sn-glycerol-3-phosphate acyltransferase (Agpat1)
5. PA(16:0/18:1(9Z)) + Water => DG(16:0/18:1(9Z)/0:0) + Phosphate; catalyst: Phosphatidate phosphatase (wun)
6. Eicosanoyl-CoA + DG(16:0/18:1(9Z)/0:0) => TG(16:0/18:1(9Z)/20:0)[iso6] + Coenzyme A; catalyst: O-acyltransferase (CG8112)

Linked pathways
Glycolysis via Dihydroxyacetone phosphate

Pathway: De Novo Triacylglycerol Biosynthesis TG(16:0/18:1(9Z)/20:0) (SMP0095973, PW096996)